One subsystem of Path2Models BMID000000142053, a genome-scale metabolic model of Edwardsiella tarda (strain FL6-60): 2 reactions and 1 gene.
The model assigns no subsystems; reactions are grouped by the KEGG pathway of their KEGG reaction, so a group may be only a fragment of its pathway. Arrows are two-way because the pipeline did not curate directions.

- H2O + 4-amino-6-chloro-1,3,5-triazin-2-ol <=> 2 H(+) + ammelide + Cl(-) in the intracellular. 4-(ethylamino)-2-hydroxy-6-(isopropylamino)-1,3,5-triazine ethylaminohydrolase (EC 3.5.99.3), encoded by ETAF_1956.
- H(+) + 4-ethylamino-6-isopropylamino-1,3,5-triazin-2-ol + H2O <=> N-isopropylammelide + ethylamine in the intracellular. 4-(Ethylamino)-2-hydroxy-6-(isopropylamino)-1,3,5-triazine ethylaminohydrolase (EC 3.5.99.3), encoded by ETAF_1956.

Subsystem: Atrazine degradation